Reference model ecol: Inorganic Ion Transport and Metabolism
Organism: Escherichia coli str. K-12 substr. MG1655
112 reactions and 82 genes.
The model file names no subsystems; reactions are grouped by the subsystem or pathway that their identifiers have in BiGG, VMH, KEGG or MetaCyc, so a group may be only a fragment of its pathway.

reaction | equation | compartment | EC | gene rule | PMID
AGt3: silver transport out via proton antiport | silver [cytoplasm] + H+ [extracellular] -> H+ [cytoplasm] + silver [extracellular] | several | - | cusC [b0572] and cusF [b0573] and cusB [b0574] and cusA [b0575] | -
ARBTNR1: aerobactin reductase | 2 Aerobactin + FADH2 -> 2 aerobactin minus Fe3 + FAD + 2 Fe2+ + 2 H+ | cytoplasm | - | - | -
ARBTNtpp: aerobactin secretion (to periplasm) | aerobactin minus Fe3 [cytoplasm] + H+ [periplasm] -> H+ [cytoplasm] + aerobactin minus Fe3 [periplasm] | several | - | - | -
FE2t3pp: iron (Fe+2) transport out via proton antiport (periplasm) | Fe2+ [cytoplasm] + H+ [periplasm] -> H+ [cytoplasm] + Fe2+ [periplasm] | several | - | fieF [b3915] | -
FE2abcpp: iron (II) transport via ABC system (periplasm) | ATP [cytoplasm] + H2O [cytoplasm] + Fe2+ [periplasm] -> ADP [cytoplasm] + Fe2+ [cytoplasm] + H+ [cytoplasm] + Phosphate [cytoplasm] | several | - | feoB [b3409] | -
FE2t2pp: iron (II) transport in via proton symport (periplasm) | Fe2+ [periplasm] + H+ [periplasm] -> Fe2+ [cytoplasm] + H+ [cytoplasm] | several | - | mntH [b2392] | -
FE2tpp: iron (+2) transport in via permease (no H+) | Fe2+ [periplasm] -> Fe2+ [cytoplasm] | several | - | zupT [b3040] | -
FEROpp: ferroxidase | 4 Fe2+ + 4 H+ + O2 -> 4 Fe3+ + 2 H2O | periplasm | 1.16.3.1 | cueO [b0123] | -
FE3abcpp: iron (III) transport via ABC system (periplasm to cytoplasm) | ATP [cytoplasm] + H2O [cytoplasm] + Fe3+ [periplasm] -> ADP [cytoplasm] + Fe3+ [cytoplasm] + H+ [cytoplasm] + Phosphate [cytoplasm] | several | 3.6.3.30 | - | -
ARBTNR2: aerobactin reductase | 2 Aerobactin + Reduced FMN -> 2 aerobactin minus Fe3 + 2 Fe2+ + FMN + 2 H+ | cytoplasm | - | - | -
ARBTNR3: aerobactin reductase | 2 Aerobactin + Reduced riboflavin -> 2 aerobactin minus Fe3 + 2 Fe2+ + 2 H+ + Riboflavin | cytoplasm | - | - | -
ARBTNexs: aerobactin Fe-loading reaction (spontaneous) | aerobactin minus Fe3 + Fe3+ -> Aerobactin | extracellular | - | none (spontaneous) | -
CA2t3pp: calcium (Ca+2) transport out via proton antiport (periplasm) | Calcium [cytoplasm] + H+ [periplasm] -> H+ [cytoplasm] + Calcium [periplasm] | several | - | chaA [b1216] | -
CAt6pp: calcium / sodium antiporter (1:1) | Calcium [cytoplasm] + Sodium [periplasm] <-> Sodium [cytoplasm] + Calcium [periplasm] | several | - | yrbG [b3196] | -
CLt3_2pp: chloride transport out via proton antiport (2:1) (periplasm) | H+ [cytoplasm] + 2 Chloride [periplasm] -> 2 Chloride [cytoplasm] + H+ [periplasm] | several | - | clcA [b0155] or clcB [b1592] | -
CPGNR1: coprogen(Fe(III)) reductase | 2 coprogen + FADH2 -> 2 coprogen unloaded (no Fe(III)) + FAD + 2 Fe2+ + 2 H+ | cytoplasm | - | - | -
CPGNUtpp: coprogen unloaded secretion | coprogen unloaded (no Fe(III)) [cytoplasm] + H+ [periplasm] -> H+ [cytoplasm] + coprogen unloaded (no Fe(III)) [periplasm] | several | - | - | -
CPGNUtex: coprogen unloaded secretion (extracellular) | coprogen unloaded (no Fe(III)) [periplasm] + H+ [periplasm] -> H+ [cytoplasm] + coprogen unloaded (no Fe(III)) [extracellular] | several | - | - | -
CPGNexs: coprogen Fe-loading reaction (spontaneaous) | coprogen unloaded (no Fe(III)) + Fe3+ -> coprogen | extracellular | - | none (spontaneous) | -
CPGNR2: coprogen(Fe(III)) reductase | 2 coprogen + Reduced FMN -> 2 coprogen unloaded (no Fe(III)) + 2 Fe2+ + FMN + 2 H+ | cytoplasm | - | - | -
CPGNR3: coprogen(Fe(III)) reductase | 2 coprogen + Reduced riboflavin -> 2 coprogen unloaded (no Fe(III)) + 2 Fe2+ + 2 H+ + Riboflavin | cytoplasm | - | - | -
CU1abcpp: Copper (Cu +1) ABC transporter (periplasm) | ATP [cytoplasm] + Cu+ [cytoplasm] + H2O [cytoplasm] -> ADP [cytoplasm] + H+ [cytoplasm] + Phosphate [cytoplasm] + Cu+ [periplasm] | several | 3.6.3.54 | copA [b0484] | -
CU1Opp: Cuprous Oxidase (Cu+1) | 4 Cu+ + 4 H+ + O2 -> 4 Cu2+ + 2 H2O | periplasm | 1.16.3 | cueO [b0123] | -
CU2tpp: copper transport in via permease (no H+) | Cu2+ [periplasm] -> Cu2+ [cytoplasm] | several | - | zupT [b3040] | -
CU2abcpp: Copper (Cu+2) ABC transporter (periplasm) | ATP [cytoplasm] + Cu2+ [cytoplasm] + H2O [cytoplasm] -> ADP [cytoplasm] + H+ [cytoplasm] + Phosphate [cytoplasm] + Cu2+ [periplasm] | several | 3.6.3, 3.6.3.4 | zntA [b3469] | -
CYANSTpp: Cyanide sulfurtransferase (periplasmic) | Hydrogen cyanide + Thiosulfate -> H+ + Sulfite + Thiocyanate | periplasm | 2.8.1.1 | pspE [b1308] | -
FDMO: FMNH2-dependent monooxygenase | Reduced FMN + Isethionic acid + O2 -> FMN + Glycolaldehyde + H+ + H2O + Sulfite | cytoplasm | 1.14.14.5 | ssuD [b0935] | -
FDMO2: FMNH2-dependent monooxygenase (methanesulfonate) | Reduced FMN + methanesulfonate + O2 -> Formaldehyde + FMN + H+ + H2O + Sulfite | cytoplasm | 1.14.14.34, 1.14.14.5, 1.14.14. | ssuD [b0935] | -
FDMO3: FMNH2-dependent monooxygenase (ethanesulfonate) | ethanesulfonate + Reduced FMN + O2 -> Acetaldehyde + FMN + H+ + H2O + Sulfite | cytoplasm | - | ssuD [b0935] | -
FDMO4: FMNH2-dependent monooxygenase (butanesulfonate) | butanesulfonate + Reduced FMN + O2 -> Butanal + FMN + H+ + H2O + Sulfite | cytoplasm | 1.14.14.5 | ssuD [b0935] | -
FDMO6: FMNH2-dependent monooxygenase (sulfoacetate) | Reduced FMN + O2 + sulfoacetate -> FMN + Glyoxylate + H+ + H2O + Sulfite | cytoplasm | - | ssuD [b0935] | -
FE3DCITabcpp: iron transport from ferric-dicitrate via ABC system (periplasm) | ATP [cytoplasm] + H2O [cytoplasm] + Fe(III)dicitrate [periplasm] -> ADP [cytoplasm] + 2 Citrate [cytoplasm] + Fe3+ [cytoplasm] + H+ [cytoplasm] + Phosphate [cytoplasm] | several | - | fecB [b4290] and fecC [b4289] and fecD [b4288] and fecE [b4287] | -
FE3DHBZSabcpp: ferric 2,3-dihydroxybenzoylserine transport via ABC system (periplasm) | ATP [cytoplasm] + H2O [cytoplasm] + ferric 2,3-dihydroxybenzoylserine [periplasm] -> ADP [cytoplasm] + ferric 2,3-dihydroxybenzoylserine [cytoplasm] + H+ [cytoplasm] + Phosphate [cytoplasm] | several | - | fepB [b0592] and fepC [b0588] and fepD [b0590] and fepG [b0589] | -
FE3DHBZR: release of Fe(III) from ferric 2,3-dihydroxybenzoylserine | ferric 2,3-dihydroxybenzoylserine -> 2,3-dihydroxybenzoylserine + Fe3+ | cytoplasm | - | - | -
FE3HOXabcpp: ferric-dicitrate transport via ABC system (periplasm) | ATP [cytoplasm] + H2O [cytoplasm] + Fe(III)hydroxamate [periplasm] -> ADP [cytoplasm] + Fe(III)hydroxamate [cytoplasm] + H+ [cytoplasm] + Phosphate [cytoplasm] | several | - | fhuB [b0153] and fhuC [b0151] and fhuD [b0152] | -
FE3HOXR1: Fe(III)hydroxamate reductase | FADH2 + 2 Fe(III)hydroxamate -> FAD + 2 Fe2+ + 2 Fe(III)hydoxamate, unloaded + 2 H+ | cytoplasm | - | - | -
FE3HOXUtex: Fe(III)hydroxamate unloaded secretion | Fe(III)hydoxamate, unloaded [cytoplasm] + H+ [periplasm] -> H+ [cytoplasm] + Fe(III)hydoxamate, unloaded [periplasm] | several | - | - | -
FE3HOXUtpp: Fe(III)hydroxamate unloaded secretion (extracellular) | Fe(III)hydoxamate, unloaded [periplasm] + H+ [periplasm] -> H+ [cytoplasm] + Fe(III)hydoxamate, unloaded [extracellular] | several | - | - | -
FE3HOXexs: Fe(III) hydroxamate Fe-loading reaction (spontaneaous) | Fe3+ + Fe(III)hydoxamate, unloaded -> Fe(III)hydroxamate | extracellular | - | none (spontaneous) | -
FE3HOXR2: Fe(III)hydroxamate reductase | 2 Fe(III)hydroxamate + Reduced FMN -> 2 Fe2+ + 2 Fe(III)hydoxamate, unloaded + FMN + 2 H+ | cytoplasm | - | - | -
FE3HOXR3: Fe(III)hydroxamate reductase | 2 Fe(III)hydroxamate + Reduced riboflavin -> 2 Fe2+ + 2 Fe(III)hydoxamate, unloaded + 2 H+ + Riboflavin | cytoplasm | - | - | -
FECRMabcpp: ferrichrome transport via ABC system (periplasm) | ATP [cytoplasm] + H2O [cytoplasm] + Ferrichrome [periplasm] -> ADP [cytoplasm] + Ferrichrome [cytoplasm] + H+ [cytoplasm] + Phosphate [cytoplasm] | several | 3.6.3.34 | fhuB [b0153] and fhuC [b0151] and fhuD [b0152] | -
FECRMR1: Ferrichrome reductase | FADH2 + 2 Ferrichrome -> FAD + 2 Fe2+ + 2 Ferrichrome minus Fe(III) + 2 H+ | cytoplasm | - | - | -
FECRMUtpp: ferrichrome (minus Fe) secretion (to periplasm) | Ferrichrome minus Fe(III) [cytoplasm] + H+ [periplasm] -> H+ [cytoplasm] + Ferrichrome minus Fe(III) [periplasm] | several | - | - | -
FECRMUtex: ferrichrome (minus Fe) secretion (to extracellular) | Ferrichrome minus Fe(III) [periplasm] + H+ [periplasm] -> H+ [cytoplasm] + Ferrichrome minus Fe(III) [extracellular] | several | - | - | -
FECRMexs: ferrichrome Fe(III)-loading reaction (spontaneous) | Fe3+ + Ferrichrome minus Fe(III) -> Ferrichrome | extracellular | - | none (spontaneous) | -
FECRMR2: Ferrichrome reductase | 2 Ferrichrome + Reduced FMN -> 2 Fe2+ + 2 Ferrichrome minus Fe(III) + FMN + 2 H+ | cytoplasm | - | - | -
FECRMR3: Ferrichrome reductase | 2 Ferrichrome + Reduced riboflavin -> 2 Fe2+ + 2 Ferrichrome minus Fe(III) + 2 H+ + Riboflavin | cytoplasm | - | - | -
FEENTERabcpp: Fe-enterobactin transport via ABC system (periplasm) | ATP [cytoplasm] + H2O [cytoplasm] + Fe-enterobactin [periplasm] -> ADP [cytoplasm] + Fe-enterobactin [cytoplasm] + H+ [cytoplasm] + Phosphate [cytoplasm] | several | 3.6.3.34 | fepB [b0592] and fepC [b0588] and fepD [b0590] and fepG [b0589] | -
ENTERES2: Enterochelin Esterase (Fe containing) | Fe-enterobactin + 3 H2O -> 3 2,3-dihydroxybenzoylserine + Fe3+ + 3 H+ | cytoplasm | - | fes [b0585] | -
FEENTERR1: Fe-enterobactin reduction (Fe(III)-unloading) | FADH2 + 2 Fe-enterobactin -> 2 Enterochelin + FAD + 2 Fe2+ + 2 H+ | cytoplasm | - | - | -
ENTERES: Enterochelin Esterase | Enterochelin + 3 H2O -> 3 2,3-dihydroxybenzoylserine + 3 H+ | cytoplasm | 3.1.1 | fes [b0585] | -
FEENTERR2: Fe-enterobactin reduction (Fe(III)-unloading) | 2 Fe-enterobactin + Reduced FMN -> 2 Enterochelin + 2 Fe2+ + FMN + 2 H+ | cytoplasm | - | - | -
FEENTERR3: Fe-enterobactin reduction (Fe(III)-unloading) | 2 Fe-enterobactin + Reduced riboflavin -> 2 Enterochelin + 2 Fe2+ + 2 H+ + Riboflavin | cytoplasm | - | - | -
FEENTERtex: enterochelin transport (secretion periplasm) | Enterochelin [periplasm] + H+ [periplasm] -> H+ [cytoplasm] + Enterochelin [extracellular] | several | - | tolC [b3035] | -
FEENTERexs: enterobactin Fe(III) binding (spontaneous) | Enterochelin + Fe3+ -> Fe-enterobactin | extracellular | - | none (spontaneous) | -
FEOXAMabcpp: ferroxamine transport via ABC system (periplasm) | ATP [cytoplasm] + H2O [cytoplasm] + ferroxamine [periplasm] -> ADP [cytoplasm] + ferroxamine [cytoplasm] + H+ [cytoplasm] + Phosphate [cytoplasm] | several | - | fhuB [b0153] and fhuC [b0151] and fhuD [b0152] | -
FEOXAMR1: ferroxamine reductase | FADH2 + 2 ferroxamine -> FAD + 2 Fe2+ + 2 ferroxamine minus Fe(3) + 2 H+ | cytoplasm | - | fhuF [b4367] | -
FEOXAMUtpp: ferroxamine (minus Fe3) secretion (to periplasm) | ferroxamine minus Fe(3) [cytoplasm] + H+ [periplasm] -> H+ [cytoplasm] + ferroxamine minus Fe(3) [periplasm] | several | - | - | -
FEOXAMUtex: ferroxamine (minus Fe3) secretion (to extracellular) | ferroxamine minus Fe(3) [periplasm] + H+ [periplasm] -> H+ [cytoplasm] + ferroxamine minus Fe(3) [extracellular] | several | - | - | -
FEOXAMexs: ferroxamine Fe3-loading reaction (spontaneous) | Fe3+ + ferroxamine minus Fe(3) -> ferroxamine | extracellular | - | none (spontaneous) | -
FEOXAMR2: ferroxamine reductase | 2 ferroxamine + Reduced FMN -> 2 Fe2+ + 2 ferroxamine minus Fe(3) + FMN + 2 H+ | cytoplasm | - | fhuF [b4367] | -
FEOXAMR3: ferroxamine reductase | 2 ferroxamine + Reduced riboflavin -> 2 Fe2+ + 2 ferroxamine minus Fe(3) + 2 H+ + Riboflavin | cytoplasm | - | fhuF [b4367] | -
H2SO: Hydrogen sulfide oxidation | Hydrogen sulfide + 2 O2 -> 2 H+ + Sulfate | cytoplasm | - | - | -
HG2abcpp: Mercury (Hg+2) ABC transporter (periplasm) | ATP [cytoplasm] + H2O [cytoplasm] + Hg2+ [cytoplasm] -> ADP [cytoplasm] + H+ [cytoplasm] + Phosphate [cytoplasm] + Hg2+ [periplasm] | several | - | zntA [b3469] | -
HG2t3pp: mercury (Hg+2) transport out via proton antiport (periplasm) | Hg2+ [cytoplasm] + H+ [periplasm] -> H+ [cytoplasm] + Hg2+ [periplasm] | several | - | fieF [b3915] | -
MG2t3_2pp: magnesium (Mg+2) transport in/out via proton antiport (periplasm) | 2 H+ [cytoplasm] + magnesium [periplasm] <-> magnesium [cytoplasm] + 2 H+ [periplasm] | several | - | - | -
MG2tpp: magnesium (+2) transport in via diffusion | magnesium [periplasm] -> magnesium [cytoplasm] | several | - | corA [b3816] | -
MG2uabcpp: Magnesium (Mg+2) ABC transporter (ubtake, periplasm) | ATP [cytoplasm] + H2O [cytoplasm] + magnesium [periplasm] -> ADP [cytoplasm] + H+ [cytoplasm] + magnesium [cytoplasm] + Phosphate [cytoplasm] | several | 3.6.3.2 | mgtA [b4242] | -
MOBDabcpp: molybdate transport via ABC system (periplasm) | ATP [cytoplasm] + H2O [cytoplasm] + Molybdate [periplasm] -> ADP [cytoplasm] + H+ [cytoplasm] + Molybdate [cytoplasm] + Phosphate [cytoplasm] | several | 3.6.3.29 | (modA [b0763] and modB [b0764] and modC [b0765]) or (cysA [b2422] and cysU [b2424] and cysW [b2423] and sbp [b3917]) or (cysA [b2422] and cysP [b2425] and cysU [b2424] and cysW [b2423]) | -
N2Otpp: nitrious oxide transport (diffusion) | Nitrous oxide [periplasm] <-> Nitrous oxide [cytoplasm] | several | - | none (spontaneous) | -
NAt3_1p5pp: sodium proton antiporter (H:NA is 1.5) (periplasm) | 2 Sodium [cytoplasm] + 3 H+ [periplasm] -> 3 H+ [cytoplasm] + 2 Sodium [periplasm] | several | - | nhaB [b1186] | -
NAt3_2pp: sodium proton antiporter (H:NA is 2) (periplasm) | Sodium [cytoplasm] + 2 H+ [periplasm] -> 2 H+ [cytoplasm] + Sodium [periplasm] | several | - | nhaA [b0019] | -
NAt3pp: sodium transport out via proton antiport (cytoplasm to periplasm) | Sodium [cytoplasm] + H+ [periplasm] -> H+ [cytoplasm] + Sodium [periplasm] | several | - | mdfA [b0842] or chaA [b1216] | -
NH4tpp: ammonia reversible transport (periplasm) | Ammonium [periplasm] <-> Ammonium [cytoplasm] | several | - | amtB [b0451] (can also be spontaneous) | -
NOtpp: NO transport (diffusion) | Nitric oxide [periplasm] <-> Nitric oxide [cytoplasm] | several | - | none (spontaneous) | -
O2tpp: o2 transport via diffusion (periplasm) | O2 [periplasm] <-> O2 [cytoplasm] | several | - | none (spontaneous) | -
PIt2rpp: phosphate reversible transport via symport (periplasm) | H+ [periplasm] + Phosphate [periplasm] <-> H+ [cytoplasm] + Phosphate [cytoplasm] | several | - | pitB [b2987] or pitA [b3493] | -
PIuabcpp: phosphate transport via ABC system (uptake, periplasm) | ATP [cytoplasm] + H2O [cytoplasm] + Phosphate [periplasm] -> ADP [cytoplasm] + H+ [cytoplasm] + 2 Phosphate [cytoplasm] | several | 3.6.3.27 | pstA [b3726] and pstB [b3725] and pstC [b3727] and pstS [b3728] | -
SELtpp: selenate transport via proton symport (periplasm) | 2 H+ [periplasm] + Selenate [periplasm] -> 2 H+ [cytoplasm] + Selenate [cytoplasm] | several | - | cysA [b2422] and cysP [b2425] and cysU [b2424] and cysW [b2423] | -
SELR: selenate reductase | Menaquinol 8 + Selenate -> H2O + Menaquinone 8 + selenite | cytoplasm | - | ynfE [b1587] and ynfF [b1588] and ynfG [b1589] and ynfH [b1590] | -
SELGTHR: selenate glutathione reductase | 4 Reduced glutathione + 2 H+ + selenite -> Selenodiglutathione + Oxidized glutathione + 3 H2O | cytoplasm | - | - | -
SELGTHR2: selenate glutathione reductase II | Selenodiglutathione + H+ + NADPH -> Glutathiolselenolate + Reduced glutathione + NADP+ | cytoplasm | - | - | -
SELGTHR3: selenate glutathione reductase III | Glutathiolselenolate + NADPH -> Reduced glutathione + NADP+ + Selenide | cytoplasm | - | - | -
ASR: arsenate reductase | arsenate + 2 Reduced glutathione -> arsenite + Oxidized glutathione + H2O | cytoplasm | 1.20.4.1 | arsC [b3503] and grxB [b1064] | -
SLNTtpp: selenite transport via proton symport (periplasm) | H+ [periplasm] + selenite [periplasm] -> H+ [cytoplasm] + selenite [cytoplasm] | several | - | cysA [b2422] and cysP [b2425] and cysU [b2424] and cysW [b2423] | -
SO2tpp: SO2 transport via diffusion (periplasm) | sulfur dioxide [periplasm] <-> sulfur dioxide [cytoplasm] | several | - | none (spontaneous) | -
SO4t2pp: sulfate transport in via proton symport (periplasm to cytoplasm) | H+ [periplasm] + Sulfate [periplasm] -> H+ [cytoplasm] + Sulfate [cytoplasm] | several | - | dauA [b1206] | -
SULabcpp: sulfate transport via ABC system (periplasm) | ATP [cytoplasm] + H2O [cytoplasm] + Sulfate [periplasm] -> ADP [cytoplasm] + H+ [cytoplasm] + Phosphate [cytoplasm] + Sulfate [cytoplasm] | several | 3.6.3.25 | (cysA [b2422] and cysP [b2425] and cysU [b2424] and cysW [b2423]) or (modA [b0763] and modB [b0764] and modC [b0765]) or (cysA [b2422] and cysU [b2424] and cysW [b2423] and sbp [b3917]) | -
TSULabcpp: thiosulfate transport via ABC system (periplasm) | ATP [cytoplasm] + H2O [cytoplasm] + Thiosulfate [periplasm] -> ADP [cytoplasm] + H+ [cytoplasm] + Phosphate [cytoplasm] + Thiosulfate [cytoplasm] | several | 3.6.3.25 | (cysA [b2422] and cysP [b2425] and cysU [b2424] and cysW [b2423]) or (cysA [b2422] and cysU [b2424] and cysW [b2423] and sbp [b3917]) | -
TUNGSabcpp: tungstate transport via ABC system (periplasm) | ATP [cytoplasm] + H2O [cytoplasm] + tungstate [periplasm] -> ADP [cytoplasm] + H+ [cytoplasm] + Phosphate [cytoplasm] + tungstate [cytoplasm] | several | 3.6.3.55 | modA [b0763] and modB [b0764] and modC [b0765] | -
CD2abcpp: Cadmium (Cd+2) ABC transporter (periplasm) | ATP [cytoplasm] + Cadmium [cytoplasm] + H2O [cytoplasm] -> ADP [cytoplasm] + H+ [cytoplasm] + Phosphate [cytoplasm] + Cadmium [periplasm] | several | 3.6.3.3, 3.6.3.46 | zntA [b3469] | -
CD2tpp: cadmium (+2) transport in via permease (no H+) | Cadmium [periplasm] -> Cadmium [cytoplasm] | several | - | zupT [b3040] | -
CD2t3pp: cadmium (Cd+2) transport out via proton antiport (periplasm) | Cadmium [cytoplasm] + H+ [periplasm] -> H+ [cytoplasm] + Cadmium [periplasm] | several | - | fieF [b3915] or zitB [b0752] | -
COBALT2abcpp: Cobalt (Co+2) ABC transporter (periplasm) | ATP [cytoplasm] + Co2+ [cytoplasm] + H2O [cytoplasm] -> ADP [cytoplasm] + H+ [cytoplasm] + Phosphate [cytoplasm] + Co2+ [periplasm] | several | - | zntA [b3469] | -
COBALT2tpp: cobalt transport in via permease (no H+) | Co2+ [periplasm] -> Co2+ [cytoplasm] | several | - | zupT [b3040] or corA [b3816] | -
COBALT2t3pp: cobalt (Co+2) transport out via proton antiport (periplasm) | Co2+ [cytoplasm] + H+ [periplasm] -> H+ [cytoplasm] + Co2+ [periplasm] | several | - | zitB [b0752] or fieF [b3915] | -
Kabcpp: Potassium ABC transporter (periplasm) | ATP [cytoplasm] + H2O [cytoplasm] + potassium [periplasm] -> ADP [cytoplasm] + H+ [cytoplasm] + potassium [cytoplasm] + Phosphate [cytoplasm] | several | 3.6.3.10, 3.6.3.12 | (kdpA [b0698] and kdpB [b0697] and kdpC [b0696]) or (kdpA [b0698] and kdpB [b0697] and kdpC [b0696] and kdpF [b4513]) | -
Kt3pp: potassium transport out via proton antiport (periplasm) | potassium [cytoplasm] + H+ [periplasm] -> H+ [cytoplasm] + potassium [periplasm] | several | - | chaA [b1216] or mdfA [b0842] or kefB [b3350] or kefC [b0047] | -
Kt2pp: potassium transport in via proton symport (periplasm) | H+ [periplasm] + potassium [periplasm] -> H+ [cytoplasm] + potassium [cytoplasm] | several | - | (sapD [b1291] and trkA [b3290] and trkH [b3849]) or kch [b1250] or (sapD [b1291] and trkA [b3290] and trkG [b1363]) or kup [b3747] | -
MN2t3pp: manganese (Mn+2) transport out via proton antiport (periplasm) | Mn2+ [cytoplasm] + H+ [periplasm] -> H+ [cytoplasm] + Mn2+ [periplasm] | several | - | fieF [b3915] or zitB [b0752] | -
MN2tpp: manganese transport in via permease (no H+) | Mn2+ [periplasm] -> Mn2+ [cytoplasm] | several | - | zupT [b3040] | -
NI2abcpp: Nickle (Ni+2) ABC transporter (periplasm) | ATP [cytoplasm] + H2O [cytoplasm] + nickel [cytoplasm] -> ADP [cytoplasm] + H+ [cytoplasm] + Phosphate [cytoplasm] + nickel [periplasm] | several | 3.6.3.24 | zntA [b3469] | -
NI2tpp: nickel (+2) transport in via permease (no H+) | nickel [periplasm] -> nickel [cytoplasm] | several | - | corA [b3816] | -
NI2t3pp: nickle (Ni+2) transport out via proton antiport (periplasm) | nickel [cytoplasm] + H+ [periplasm] -> H+ [cytoplasm] + nickel [periplasm] | several | - | fieF [b3915] or zitB [b0752] | -
NI2uabcpp: nickel transport via ABC system (uptake, periplasm) | ATP [cytoplasm] + H2O [cytoplasm] + nickel [periplasm] -> ADP [cytoplasm] + H+ [cytoplasm] + nickel [cytoplasm] + Phosphate [cytoplasm] | several | 3.6.3.24 | (nikA [b3476] and nikB [b3477] and nikC [b3478] and nikD [b3479] and nikE [b3480]) or mgtA [b4242] | -
NO2t2rpp: nitrite transport in via proton symport, reversible (periplasm) | H+ [periplasm] + Nitrite [periplasm] <-> H+ [cytoplasm] + Nitrite [cytoplasm] | several | - | nirC [b3367] or narK [b1223] | -
NO3t7pp: nitrate transport in via nitrite antiport (periplasm) | Nitrite [cytoplasm] + Nitrate [periplasm] -> Nitrate [cytoplasm] + Nitrite [periplasm] | several | - | narK [b1223] or narU [b1469] | -
ZN2abcpp: Zinc (Zn+2) ABC transporter, efflux (periplasm) | ATP [cytoplasm] + H2O [cytoplasm] + Zinc [cytoplasm] -> ADP [cytoplasm] + H+ [cytoplasm] + Phosphate [cytoplasm] + Zinc [periplasm] | several | 3.6.3.5 | zntA [b3469] | -
ZN2tpp: zinc transport in via permease (no H+) | Zinc [periplasm] -> Zinc [cytoplasm] | several | - | zupT [b3040] | -
ZN2t3pp: zinc (Zn+2) transport out via proton antiport (periplasm) | Zinc [cytoplasm] + H+ [periplasm] -> H+ [cytoplasm] + Zinc [periplasm] | several | - | fieF [b3915] or zitB [b0752] | -
ZNabcpp: zinc (Zn+2) transport via ABC system (periplasm) | ATP [cytoplasm] + H2O [cytoplasm] + Zinc [periplasm] -> ADP [cytoplasm] + H+ [cytoplasm] + Phosphate [cytoplasm] + Zinc [cytoplasm] | several | 3.6.3.5 | znuA [b1857] and znuB [b1859] and znuC [b1858] | -

Genes: cusC, cusF, cusB, cusA, arsC, grxB, chaA, yrbG, zntA, fieF, zitB, zupT, clcA, clcB, corA, cueO, copA, pspE, fes, ssuD, feoB, mntH, fecB, fecC, fecD, fecE, fepB, fepC, fepD, fepG, fhuB, fhuC, fhuD, tolC, fhuF, kdpA, kdpB, kdpC, kdpF, sapD, trkA, trkH, kch, trkG, kup, mdfA, kefB, kefC, mgtA, modA, modB, modC, cysA, cysU, cysW, sbp, cysP, nhaB, nhaA, amtB, nikA, nikB, nikC, nikD, nikE, nirC, narK, narU, pitB, pitA, pstA, pstB, pstC, pstS, ynfE, ynfF, ynfG, ynfH, dauA, znuA, znuB, znuC